Glyoxylate and dicarboxylate metabolism - Mycoplasma leachii 99/014/6
KEGG pathway mlh00630
Organism: Mycoplasma leachii 99/014/6 (Prokaryotes > Bacteria > Mycoplasmatota > Mycoplasma)
The steps and any description are KEGG's general ones. This genome's genes are matched to them by orthology.
Class: Metabolism > Carbohydrate metabolism

[Reactions]
Glycine => L-Serine. 5,10-Methylenetetrahydrofolate + Glycine + H2O <=> Tetrahydrofolate + L-Serine (R00945, EC 2.1.2.1). Catalysed by glycine hydroxymethyltransferase: glyA (MLEA_000890).
Glycine => Ammonia. Glycine + Tetrahydrofolate + NAD+ <=> 5,10-Methylenetetrahydrofolate + Ammonia + CO2 + NADH + H+ (R01221, EC 1.4.1.27). Catalysed by dihydrolipoyl dehydrogenase: MLEA_002430, pdhD (MLEA_004810).
